Exchange and demand reactions in an organism or community that the file does not name
Subsystem of E. coli iJR904 (bioasp/meneco-pp), a genome-scale metabolic model of an organism or community that the file does not name. It holds 81 reactions.

Boundary reactions, cytosol, leaves the system: Aminoacetaldehyde; 4-hydroxy-5-methyl-3(2H)-furanone; Oxamate.
Boundary reactions, extraorganism, both ways: (R)-Propane-1,2-diol; 2',3'-Cyclic AMP; 2',3'-Cyclic CMP; 2',3'-Cyclic GMP; 2',3'-Cyclic UMP; 3,4-Dihydroxyphenylacetaldehyde; 3 AMP C10H12N5O7P; Guanosine 3 phosphate C10H12N5O8P; 3-hydroxycinnamic acid; 3-(3-hydroxy-phenyl)propionate; 3 UMP C9H11N2O9P; 5-Dehydro-D-gluconate; L-alanine-D-glutamate-meso-2,6-diaminoheptanedioate-D-alanine; N-Acetyl-D-glucosamine 1-phosphate; N-Acetylmuramate; 4-Amino-4-deoxy-L-arabinose modified core oligosaccharide lipid A; O-Acetyl-L-serine; Agmatine; ala-B; all-D; Aerobactin minus Fe3; arbtn-fe3; ascb-L; Core oligosaccharide lipid A; cpgn-un; Cu+; Hydrogen cyanide; cys-D; DAMP C10H12N5O6P; Decanoate (n-C10:0); DCMP C9H12N3O7P; DGMP C10H12N5O7P; Dihydroxyacetone; DIMP C10H12N4O7P; D-Fructose 6-phosphate; Fe(III)dicitrate; Ferric 2,3-dihydroxybenzoylserine; fe3hox-un; fecrm-un; Fe-enterobactin; Generic ferrioxamine-Fe-III; feoxam-un; Fructoselysine; Sn-Glycero-3-phosphoethanolamine; Glycerophosphoglycerol; Sn-Glycero-3-phospho-1-inositol; Glycerophosphoserine; Alpha-D-Galactose 1-phosphate; D-Glucosamine 6-phosphate; glc-D; D-Glyceraldehyde; Glycerol 2-phosphate; (R)-Glycerate; GMP C10H12N5O8P; Hexadecenoate (n-C16:1); IMP C10H11N4O8P; KDO(2)-lipid (A); Cold adapted KDO(2)-lipid (A); Maltopentaose; Maltotetraose; 2(alpha-D-Mannosyl)-D-glycerate; Myo-Inositol hexakisphosphate; S-Methyl-L-methionine; (O16 antigen)x4 core oligosaccharide lipid A; Superoxide anion; Octanoate (n-C8:0); L-Prolinylglycine; Psicoselysine; pser-L; Sulfur dioxide; Thiocyanate; L-Threonine O-3-phosphate; Tetradecenoate (n-C14:1); Tungstate; Phosphotyrosine; UDP-N-acetyl-D-galactosamine; UMP C9H11N2O9P; Xanthosine 5'-phosphate.